One subsystem of 163_or_mb1_mdr_rdr_dp_mb2_lib_bz_fix (JorgeAEP/JorgeEspejel_MasterThesis), a genome-scale metabolic model of an organism or community that the file does not name: 9 reactions and 19 genes.
The model file names no subsystems; reactions are grouped by the subsystem or pathway that their identifiers have in BiGG, VMH, KEGG or MetaCyc, so a group may be only a fragment of its pathway.

1. Alanine racemase, EC 5.1.1.1
   L-Alanine <-> D-Alanine  (cytosol)
   Genes: PLDIME_02346 or PLDIME_02543

2. D-Amino acid dehydrogenase, EC 1.4.99.1
   D-Alanine + FAD + H2O -> FADH2 + Ammonium + Pyruvate  (cytosol)
   Genes: PLDIME_02344 or PLDIME_02577

3. L-alanine transaminase, EC 2.6.1.2
   2-Oxoglutarate + L-Alanine <-> L-Glutamate + Pyruvate  (cytosol)
   Genes: PLDIME_03145 or PLDIME_03599 or PLDIME_03898 or PLDIME_05507

4. Aspartate transaminase, EC 2.6.1.1
   2-Oxoglutarate + L-Aspartate <-> L-Glutamate + Oxaloacetate  (cytosol)
   Genes: PLDIME_00603 or PLDIME_01070 or PLDIME_04189 or PLDIME_04798 or PLDIME_04974 or PLDIME_05507

5. L-asparaginase, EC 3.5.1.1, 3.5.1.38, 3.5.5.4
   L-Asparagine + H2O -> L-Aspartate + Ammonium  (periplasm)
   Genes: PLDIME_04251

6. L-asparaginase, EC 3.5.1.1, 3.5.1.38, 3.5.5.4
   L-Asparagine + H2O -> L-Aspartate + Ammonium  (cytosol)
   Genes: PLDIME_02227

7. Asparagine synthase (glutamine-hydrolysing), EC 6.3.5.4
   L-Aspartate + ATP + L-Glutamine + H2O -> AMP + L-Asparagine + L-Glutamate + H+ + Diphosphate  (cytosol)
   Genes: PLDIME_02678 or PLDIME_03849

8. L-aspartate oxidase, EC 1.4.3.16, 1.4.3.2
   L-Aspartate + H2O + O2 -> Hydrogen peroxide + Ammonium + Oxaloacetate  (cytosol)
   Genes: PLDIME_00727

9. L-aspartase, EC 4.3.1.1
   L-Aspartate -> Fumarate + Ammonium  (cytosol)
   Genes: PLDIME_02229

Genes: PLDIME_02346, PLDIME_02543, PLDIME_03145, PLDIME_03599, PLDIME_03898, PLDIME_05507, PLDIME_02227, PLDIME_04251, PLDIME_02678, PLDIME_03849, PLDIME_00727, PLDIME_02229, PLDIME_00603, PLDIME_01070, PLDIME_04189, PLDIME_04798, PLDIME_04974, PLDIME_02344, PLDIME_02577

Subsystem: Alanine and Aspartate Metabolism